Organism: Rattus norvegicus
Category: Metabolic
Propagated by homology from PW017364

## Description
A triglyceride (TG, triacylglycerol, TAG, or triacylglyceride) is an ester derived from glycerol and three fatty acids. Triglycerides are the main constituents of body fat in humans and other animals, as well as vegetable fat. They are also present in the blood to enable the bidirectional transference of adipose fat and blood glucose from the liver, and are a major component of human skin oils (Wikipedia). De novo biosynthesis of triglycerides is also known as the phosphatidic acid pathway, and it is mainly associated with the liver and adipose tissue. All membrane-localized enzymes are coloured dark green in the image. First, dihydroxyacetone phosphate (or glycerone phosphate) from glycolysis is used by the cytosolic enzyme glycerol-3-phosphate dehydrogenase [NAD(+)] to synthesize sn-glycerol 3-phosphate. Second, the mitochondrial outer membrane enzyme glycerol-3-phosphate acyltransferase esterifies an acyl-group to the sn-1 position of sn-glycerol 3-phosphate to form 1-acyl-sn-glycerol 3-phosphate (lysophosphatidic acid or LPA). The next three steps are localized to the endoplasmic reticulum membrane. The enzyme 1-acyl-sn-glycerol-3-phosphate acyltransferase converts LPA into phosphatidic acid (1,2-diacyl-sn-glycerol 3-phosphate) by esterifying an acyl-group to the sn-2 position of the glycerol backbone. Next, magnesium-dependent phosphatidate phosphatase catalyzes the conversion of phosphatidic acid into diacylglycerol. Last, the enzyme diacylglycerol O-acyltransferase synthesizes triacylglycerol from diacylglycerol and a fatty acyl-CoA.

## Proteins
Glycerol-3-phosphate dehydrogenase [NAD(+)] (Gpd1l, D3ZAP9); Glycerol-3-phosphate acyltransferase 2, mitochondrial (Gpat2, D3ZI76); 1-acylglycerol-3-phosphate O-acyltransferase 1; Lipin 2; Diacylglycerol O-acyltransferase 1 (Dgat1, Q9ERM3)

## Metabolites
Clupanodonoyl-CoA; Coenzyme A; DG(14:0/18:1(9Z)/0:0); Dihydroxyacetone phosphate; Glycerol 3-phosphate; Hydrogen Ion; LPA(14:0/0:0); NAD; NADH; Oleoyl-CoA; PA(14:0/18:1(9Z)); Phosphate; TG(14:0/18:1(9Z)/22:5(7Z,10Z,13Z,16Z,19Z)); Tetradecanoyl-CoA; Water

## Reactions and transport
1. NADH + Dihydroxyacetone phosphate + Hydrogen Ion => NAD + Glycerol 3-phosphate; catalysed by Glycerol-3-phosphate dehydrogenase [NAD(+)], cytoplasmic (Gpd1l)
2. Tetradecanoyl-CoA + Glycerol 3-phosphate => Coenzyme A + LPA(14:0/0:0); catalysed by Glycerol-3-phosphate acyltransferase 2, mitochondrial (Gpat2)
3. Transport: LPA(14:0/0:0) [Mitochondrial Outer Membrane] => LPA(14:0/0:0) [Endoplasmic Reticulum Membrane]
4. Oleoyl-CoA + LPA(14:0/0:0) => Coenzyme A + PA(14:0/18:1(9Z)); catalysed by 1-acylglycerol-3-phosphate O-acyltransferase 1
5. Water + PA(14:0/18:1(9Z)) => DG(14:0/18:1(9Z)/0:0) + Phosphate; catalysed by Lipin 2
6. Clupanodonoyl-CoA + DG(14:0/18:1(9Z)/0:0) => Coenzyme A + TG(14:0/18:1(9Z)/22:5(7Z,10Z,13Z,16Z,19Z)); catalysed by Diacylglycerol O-acyltransferase (Dgat1)

## Linked pathways
Glycolysis via Dihydroxyacetone phosphate

Pathway: De Novo Triacylglycerol Biosynthesis TG(14:0/18:1(9Z)/22:5(7Z,10Z,13Z,16Z,19Z)) (SMP0088115, PW089134)